Lipid Metabolism in an organism or community that the file does not name
Subsystem of ML_bin_25_pep (JianfengLiu1/Biohydrogen_GEMs_iMeta), a genome-scale metabolic model of an organism or community that the file does not name. It holds 4 reactions and 2 genes.
The model file names no subsystems; reactions are grouped by the subsystem or pathway that their identifiers have in BiGG, VMH, KEGG or MetaCyc, so a group may be only a fragment of its pathway.

reaction | equation | compartment | EC | gene rule | PMID
2-methylpropanoyl-CoA enzyme N6-dihydrolipoyllysine | Dihydrolipoamide + Isobutyryl-CoA <=> S-(2-Methylpropanoyl)-dihydrolipoamide + CoA + H+ | cytosol | - | - | -
BKDA2 | 3-Methyl-2-oxobutanoate + Lipoamide => S-(2-Methylpropanoyl)-dihydrolipoamide + CO2 | cytosol | - | - | -
Glycerol kinase (reversible) | ATP + Glycerol => ADP + Glycerol 3-phosphate + H+ | cytosol | - | ML_bin_25_GM000509 | -
NAD diphosphatase, peroxisomal | H2O + NAD+ <=> AMP + NMN + 2 H+ | cytosol | - | ML_bin_25_GM002218 | -

Genes: ML_bin_25_GM000509, ML_bin_25_GM002218